One subsystem of AGORA 1.03 Bacteroides ovatus SD CMC 3f, a genome-scale metabolic model of Bacteroides ovatus SD CMC 3f: 20 reactions and 27 genes.

1. 5-dehydro-D-gluconate reductase, EC 1.1.1, 1.1.1.69
   5-Dehydro-D-gluconate + H+ + NADPH <=> D-gluconate + NADP+  (cytosol)
   Genes: 702443.3.peg.128

2. Deoxyribokinase, EC 2.7.1.15
   ATP + 2-deoxy-D-ribose => 2-deoxy-D-ribose 5-phosphate(2-) + ADP + H+  (cytosol)
   Genes: 702443.3.peg.2064 or 702443.3.peg.236 or 702443.3.peg.3288

3. 2-Deoxy-D-ribose-5-phosphate acetaldehyde-lyase
   2-deoxy-D-ribose 5-phosphate(2-) <=> acetaldehyde + Glyceraldehyde 3-phosphate  (cytosol)
   Genes: 702443.3.peg.155

4. 2-dehydro-3-deoxy-D-gluconate-6-phosphate
   2-Dehydro-3-deoxy-D-gluconate 6-phosphate <=> Glyceraldehyde 3-phosphate + pyruvate  (cytosol)
   Genes: 702443.3.peg.427

5. Transaldolase, EC 2.2.1.2
   Glyceraldehyde 3-phosphate + Sedoheptulose 7-phosphate <=> D-Erythrose 4-phosphate + D-Fructose 6-phosphate  (cytosol)
   Genes: 702443.3.peg.4183

6. Sedoheptulose 1,7-bisphosphate D-glyceraldehyde-3-phosphate-lyase, EC 4.1.2, 4.1.2.13
   Sedoheptulose 1,7-bisphosphate <=> Dihydroxyacetone phosphate + D-Erythrose 4-phosphate  (cytosol)
   Genes: 702443.3.peg.1538 or (702443.3.peg.4133 and 702443.3.peg.503) or 702443.3.peg.4182

7. Transketolase, EC 2.2.1.1
   D-Erythrose 4-phosphate + D-xylulose 5-phosphate(2-) <=> D-Fructose 6-phosphate + Glyceraldehyde 3-phosphate  (cytosol)
   Genes: 702443.3.peg.1607

8. Transketolase, EC 2.2.1.1
   alpha-D-Ribose 5-phosphate + D-xylulose 5-phosphate(2-) <=> Glyceraldehyde 3-phosphate + Sedoheptulose 7-phosphate  (cytosol)
   Genes: 702443.3.peg.1607

9. ATPSedoheptulose 7-phosphate 1-phosphotransferase, EC 2.7.1, 2.7.1.11
   ATP + Sedoheptulose 7-phosphate => ADP + H+ + Sedoheptulose 1,7-bisphosphate  (cytosol)
   Genes: (702443.3.peg.1532 and 702443.3.peg.1533) or 702443.3.peg.367 or 702443.3.peg.499 or 702443.3.peg.5363

10. beta-D-Glucose-6-phosphateNADP+ 1-oxoreductase, EC 1.1.1.363, 1.1.1.49
   beta-D-glucose 6-phosphate + NADP+ <=> 6-phospho-D-glucono-1,5-lactone + H+ + NADPH  (cytosol)
   Genes: 702443.3.peg.3310

11. Glucose 6-Phosphate Dehydrogenase, EC 1.1.1.363, 1.1.1.49
   D-Glucose 6-phosphate + NADP+ <=> 6-phospho-D-glucono-1,5-lactone + H+ + NADPH  (cytosol)
   Genes: 702443.3.peg.3310

12. 6-Phosphogluconolactonase, EC 3.1.1.31
   6-phospho-D-glucono-1,5-lactone + H2O => 6-Phospho-D-gluconate + H+  (cytosol)
   Genes: 702443.3.peg.3309 or 702443.3.peg.3552

13. Phosphogluconate Dehydrogenase, EC 1.1.1.351, 1.1.1.44
   6-Phospho-D-gluconate + NADP+ => CO2 + NADPH + D-ribulose 5-phosphate(2-)  (cytosol)
   Genes: 702443.3.peg.3311

14. Ribulose 5-Phosphate 3-Epimerase, EC 5.1.3.1
   D-ribulose 5-phosphate(2-) <=> D-xylulose 5-phosphate(2-)  (cytosol)
   Genes: 702443.3.peg.3698

15. Ribose-5-Phosphate Isomerase, EC 5.3.1.6
   alpha-D-Ribose 5-phosphate <=> D-ribulose 5-phosphate(2-)  (cytosol)
   Genes: 702443.3.peg.1608 or 702443.3.peg.2586

16. Ribokinase, EC 2.7.1.15
   ATP + D-ribose => ADP + H+ + alpha-D-Ribose 5-phosphate  (cytosol)
   Genes: 702443.3.peg.2064 or 702443.3.peg.236 or 702443.3.peg.3288

17. Phosphoribosylpyrophosphate Synthetase, EC 2.7.6.1
   ATP + alpha-D-Ribose 5-phosphate <=> AMP + H+ + 5-Phospho-alpha-D-ribose 1-diphosphate  (cytosol)
   Genes: 702443.3.peg.1286

18. D-Ribulokinase
   ATP + D-ribulose => ADP + H+ + D-ribulose 5-phosphate(2-)  (cytosol)
   Genes: 702443.3.peg.1604

19. L-ribulokinase (L-ribulose), EC 2.7.1.16
   ATP + L-Ribulose => ADP + H+ + L-Ribulose 5-phosphate  (cytosol)
   Genes: 702443.3.peg.1604

20. Xylulokinase, EC 2.7.1.17
   ATP + D-xylulose => ADP + H+ + D-xylulose 5-phosphate(2-)  (cytosol)
   Genes: 702443.3.peg.1800

Genes: 702443.3.peg.128, 702443.3.peg.2064, 702443.3.peg.236, 702443.3.peg.3288, 702443.3.peg.155, 702443.3.peg.427, 702443.3.peg.1538, 702443.3.peg.4133, 702443.3.peg.503, 702443.3.peg.4182, 702443.3.peg.3310, 702443.3.peg.3311, 702443.3.peg.1532, 702443.3.peg.1533, 702443.3.peg.367, 702443.3.peg.499, 702443.3.peg.5363, 702443.3.peg.3309, 702443.3.peg.3552, 702443.3.peg.1286, 702443.3.peg.1604, 702443.3.peg.3698, 702443.3.peg.1608, 702443.3.peg.2586, 702443.3.peg.4183, 702443.3.peg.1607, 702443.3.peg.1800

Subsystem: Pentose phosphate pathway